# Glutathione metabolism - Arthrobacter sp. ZXY-2
KEGG pathway arx00480
Organism: Arthrobacter sp. ZXY-2 (Prokaryotes > Bacteria > Actinomycetota > Arthrobacter)
Genes are placed on KEGG's reference pathway by orthology. The organism may not use every step.
Class: Metabolism > Metabolism of other amino acids

## Reactions
- L-Glutamate => gamma-L-Glutamyl-L-cysteine. ATP + L-Glutamate + L-Cysteine <=> ADP + Orthophosphate + gamma-L-Glutamyl-L-cysteine (R00894, EC 6.3.2.2). Catalysed by glutamate---cysteine ligase / carboxylate-amine ligase: ybdK (ARZXY2_798), ybdK (ARZXY2_3609), ybdK (ARZXY2_89).
- 5-Oxoproline => L-Glutamate. ATP + 5-Oxoproline + 2 H2O <=> ADP + Orthophosphate + L-Glutamate (R00251, EC 3.5.2.9). Catalysed by 5-oxoprolinase (ATP-hydrolysing) subunit A: ARZXY2_4182, ARZXY2_3541, ARZXY2_3848, ARZXY2_2885; 5-oxoprolinase (ATP-hydrolysing) subunit B: ARZXY2_4183; 5-oxoprolinase (ATP-hydrolysing) subunit C: ARZXY2_4184.
- Glutathione => Cys-Gly + L-Glutamate. Glutathione + H2O <=> Cys-Gly + L-Glutamate (R00494, EC 3.4.19.13). Catalysed by gamma-glutamyltranspeptidase / glutathione hydrolase: ggt (ARZXY2_277).
- Cys-Gly => Glycine + L-Cysteine. Cys-Gly + H2O <=> L-Cysteine + Glycine (R00899, EC 3.4.11.1, 3.4.11.2). Catalysed by leucyl aminopeptidase: pepA (ARZXY2_2234); aminopeptidase N: pepN (ARZXY2_1578), pepN (ARZXY2_1848).
- Glutathione + L-Amino acid => (5-L-Glutamyl)-L-amino acid + Cys-Gly. Glutathione + L-Amino acid <=> Cys-Gly + (5-L-Glutamyl)-L-amino acid (R01262, EC 2.3.2.2). Catalysed by gamma-glutamyltranspeptidase / glutathione hydrolase: ggt.
- R-S-Glutathione => R-S-Cysteinylglycine + L-Glutamate. R-S-Glutathione + H2O <=> R-S-Cysteinylglycine + L-Glutamate (R03916, EC 2.3.2.2). Catalysed by gamma-glutamyltranspeptidase / glutathione hydrolase: ggt.
- R-S-Cysteinylglycine => S-Substituted L-cysteine + Glycine. R-S-Cysteinylglycine + H2O <=> S-Substituted L-cysteine + Glycine (R04951, EC 3.4.11.1, 3.4.11.2). Catalysed by leucyl aminopeptidase: pepA; aminopeptidase N: pepN.
- NADP+ => NADPH. Isocitrate + NADP+ <=> 2-Oxoglutarate + CO2 + NADPH + H+ (R00267, EC 1.1.1.42). Catalysed by isocitrate dehydrogenase: icd (ARZXY2_2806).
- NADP+ => NADPH. 6-Phospho-D-gluconate + NADP+ <=> D-Ribulose 5-phosphate + CO2 + NADPH + H+ (R01528, EC 1.1.1.44). Catalysed by 6-phosphogluconate dehydrogenase: gnd (ARZXY2_1549), gnd (ARZXY2_3896).
- NADP+ => NADPH. beta-D-Glucose 6-phosphate + NADP+ <=> D-Glucono-1,5-lactone 6-phosphate + NADPH + H+ (R02736, EC 1.1.1.363, 1.1.1.49). Catalysed by glucose-6-phosphate 1-dehydrogenase: zwf (ARZXY2_1884), zwf (ARZXY2_1453).
